Clostridium difficile 630 (csbl/Jenior_CdifficileGENRE_2021), a genome-scale metabolic model of Clostridioides difficile 630: subsystems with one or two reactions
The model file names no subsystems; reactions are grouped by the subsystem or pathway that their identifiers have in BiGG, VMH, KEGG or MetaCyc, so a group may be only a fragment of its pathway.

(aminomethyl)phosphonate degradation
1. diphosphate phosphohydrolase (rxn00001_c), EC 3.6.1.1
   H2O + PPi → 2 Phosphate + H+  (cytosol)
   Genes: 272563.8.peg.353

Taurine and hypotaurine metabolism
1. ATP:acetate phosphotransferase (rxn00225_c), EC 2.7.2.1, 2.7.2.15
   ADP + Acetylphosphate → ATP + Acetate  (cytosol)
   Genes: 272563.8.peg.1233

Glycolysis / Gluconeogenesis
1. ATP:pyruvate 2-O-phosphotransferase (rxn00148_c), EC 2.7.1.40
   ADP + Phosphoenolpyruvate + H+ → ATP + Pyruvate  (cytosol)
   Genes: 272563.8.peg.3557
2. D-glyceraldehyde-3-phosphate aldose-ketose-isomerase (rxn00747_c), EC 5.3.1.1
   Glyceraldehyde3-phosphate ⇌ Glycerone-phosphate  (cytosol)
   Genes: 272563.8.peg.3323

Fructose and mannose metabolism
1. ATP:D-fructose-1-phosphate 6-phosphotransferase (rxn01492_c), EC 2.7.1.56
   ATP + D-fructose-1-phosphate → ADP + H+ + D-fructose-1,6-bisphosphate  (cytosol)
   Genes: 272563.8.peg.2384 and 272563.8.peg.3616
2. D-Fructose 1-phosphate D-glyceraldehyde-3-phosphate-lyase (rxn01870_c), EC 4.1.2.13
   D-fructose-1-phosphate → Glycerone-phosphate + D-Glyceraldehyde  (cytosol)
   Genes: 272563.8.peg.423

Phenylalanine metabolism
1. acetaldehyde:NAD+ oxidoreductase (CoA-acetylating) (rxn00171_c), EC 1.2.1.10
   NAD + CoA + Acetaldehyde ⇌ NADH + Acetyl-CoA + H+  (cytosol)
   Genes: 272563.8.peg.2013 or 272563.8.peg.3111 or 272563.8.peg.354
2. Hydroxybenzoate synthase (rxn00970_c)
   NADH + Acetate + 2 H+ + 4-Hydroxybenzoate ⇌ 2 H2O + NAD + 4-Coumarate  (cytosol)

Riboflavin metabolism
1. ATP:riboflavin 5'-phosphotransferase (rxn00392_c), EC 2.7.1.26
   ATP + Riboflavin → ADP + FMN + H+  (cytosol)
   Genes: 272563.8.peg.1382 and 272563.8.peg.1382
2. ATP:FMN adenylyltransferase (rxn00122_c), EC 2.7.7.2
   ATP + FMN → PPi + FAD  (cytosol)
   Genes: 272563.8.peg.1382 and 272563.8.peg.1382

Carbon fixation in photosynthetic organisms
1. Sedoheptulose 1,7-bisphosphate D-glyceraldehyde-3-phosphate-lyase (rxn01334_c), EC 4.1.2.-, 4.1.2.13
   Sedoheptulose 1,7-bisphosphate ⇌ Glycerone-phosphate + D-Erythrose4-phosphate  (cytosol)
   Genes: 272563.8.peg.423
2. Sedoheptulose 1,7-bisphosphate 1-phosphohydrolase (rxn01345_c), EC 3.1.3.11, 3.1.3.37
   H2O + Sedoheptulose 1,7-bisphosphate → Phosphate + Sedoheptulose7-phosphate  (cytosol)
   Genes: 272563.8.peg.2306 or 272563.8.peg.774

Ubiquinone and other terpenoid-quinone biosynthesis
1. L-Tyrosine:2-oxoglutarate aminotransferase (rxn00527_c), EC 2.6.1.1, 2.6.1.5, 2.6.1.57
   2-Oxoglutarate + L-Tyrosine ⇌ L-Glutamate + p-hydroxyphenylpyruvate  (cytosol)
   Genes: 272563.8.peg.2315 or 272563.8.peg.2624

Glyoxylate and dicarboxylate metabolism
1. glycine synthase (rxn00908_c), EC 1.4.4.2, 1.8.1.4, 2.1.2.10
   NAD + Glycine + Tetrahydrofolate ⇌ NADH + CO2 + NH3 + 5-10-Methylenetetrahydrofolate  (cytosol)
   Genes: 272563.8.peg.240 and 272563.8.peg.766

Glycerophospholipid metabolism
1. CDPglycerol phosphoglycerohydrolase (rxn00620_c), EC 3.6.1.16
   H2O + CDPglycerol ⇌ CMP + 2 H+ + Glycerol-3-phosphate  (cytosol)
2. sn-Glycerol-3-phosphate:NAD+ 2-oxidoreductase (rxn00611_c), EC 1.1.1.8, 1.1.1.94
   NAD + Glycerol-3-phosphate ⇌ NADH + H+ + Glycerone-phosphate  (cytosol)
   Genes: 272563.8.peg.2754 or 272563.8.peg.2754

One carbon pool by folate
1. 5-methyltetrahydrofolate:NAD+ oxidoreductase (rxn04954_c), EC 1.5.1.20
   NAD + 5-Methyltetrahydrofolate ⇌ NADH + H+ + 5-10-Methylenetetrahydrofolate  (cytosol)
   Genes: 272563.8.peg.759
2. 5,6,7,8-Tetrahydrofolate:NADP+ oxidoreductase (rxn00686_c), EC 1.5.1.3
   NADP + Tetrahydrofolate ⇌ NADPH + H+ + Dihydrofolate  (cytosol)
   Genes: 272563.8.peg.2946

Cysteine and methionine metabolism
1. 5-Methyltetrahydrofolate:L-homocysteine S-methyltransferase (rxn00693_c), EC 2.1.1.13
   Homocysteine + 5-Methyltetrahydrofolate ⇌ L-Methionine + Tetrahydrofolate  (cytosol)
   Genes: 272563.8.peg.3768 or 272563.8.peg.1815 or 272563.8.peg.3769

Thiamine metabolism
1. 1-Deoxy-D-xylulose-5-phosphate pyruvate-lyase (carboxylating) (rxn03909_c), EC 2.2.1.7
   Pyruvate + H+ + Glyceraldehyde3-phosphate → CO2 + 1-deoxy-D-xylulose5-phosphate  (cytosol)
   Genes: 272563.8.peg.1266

Glycerolipid metabolism
1. Glycerol:NAD+ oxidoreductase (rxn00763_c), EC 1.1.1.-, 1.1.1.1, 1.1.1.21
   NAD + Glycerol ⇌ NADH + H+ + D-Glyceraldehyde  (cytosol)
   Genes: 272563.8.peg.3111 or 272563.8.peg.3150 or 272563.8.peg.3249 or 272563.8.peg.354

D-Glutamine and D-glutamate metabolism
1. UDP-N-acetylmuramate:L-alanine ligase (ADP-forming) (rxn02286_c), EC 6.3.2.8
   ATP + L-Alanine + UDP-MurNAc → ADP + Phosphate + H+ + UDP-N-acetylmuramoyl-L-alanine  (cytosol)
2. UDP-N-acetylmuramoyl-L-alanine:D-glutamate ligase(ADP-forming) (rxn02008_c), EC 6.3.2.9
   ATP + D-Glutamate + UDP-N-acetylmuramoyl-L-alanine → ADP + Phosphate + H+ + UDP-N-acetylmuramoyl-L-alanyl-D-glutamate  (cytosol)
   Genes: 272563.8.peg.2777

Pyruvate metabolism
1. Acetyl-CoA:formate C-acetyltransferase (rxn00157_c), EC 2.3.1.54
   Acetyl-CoA + Formate ⇌ CoA + Pyruvate  (cytosol)
   Genes: 272563.8.peg.3435 or 272563.8.peg.1175 or 272563.8.peg.796 or 272563.8.peg.795 or 272563.8.peg.1176 or 272563.8.peg.3436

Arginine and proline metabolism
1. proline racemase (rxn00933_c), EC 5.1.1.4
   L-Proline ⇌ D-Proline  (cytosol)
   Genes: 272563.8.peg.3390

NAD de novo biosynthesis IV (anaerobic)
1. L-aspartate:fumarate oxidoreductase (deaminating) (rxn08168_c), EC 1.4.3.16
   L-Aspartate + H+ + Fumarate ⇌ Succinate + Iminoaspartate  (cytosol)
   Genes: 272563.8.peg.2488

Valine, leucine and isoleucine degradation
1. L-isoleucine aminotransferase (rxn01575_c), EC 2.6.1.42
   2-Oxoglutarate + L-Isoleucine ⇌ L-Glutamate + 3MOP  (cytosol)
   Genes: 272563.8.peg.1565
2. Methylmalonyl-CoA isomerase (rxn00602_c), EC 5.4.99.2
   Succinyl-CoA ⇌ D-methylmalonyl-CoA  (cytosol)
   Genes: 272563.8.peg.1106

Citrate cycle (TCA cycle)
1. Succinyl-CoA synthase (rxn25164_c), EC 2.8.3.18
   Acetyl-CoA + Succinate ⇌ Acetate + 2 H+ + Succinyl-CoA  (cytosol)
   Genes: 272563.8.peg.2310

L-isoleucine degradation I
1. (S)-3-methyl-2-oxopentanoate:NAD+ 2-oxidoreductase (CoA-methylbutanoylating) (rxn02269_c), EC 1.2.1.-, 1.2.1.25
   NAD + CoA + 3MOP ⇌ NADH + CO2 + 2-Methylbutyryl-CoA  (cytosol)

Tyrosine metabolism
1. L-tyrosine ammonia-lyase (trans-p-hydroxycinnamate-forming) (rxn00530_c), EC 4.3.1.23, 4.3.1.25
   L-Tyrosine ⇌ NH3 + 4-Coumarate  (cytosol)

Lysine biosynthesis
1. UDP-N-acetylmuramoyl-L-alanyl-D-glutamate:(L)-meso-2,6-diaminoheptanedioate gamma-ligase (ADP-forming) (rxn02011_c), EC 6.3.2.13
   ATP + meso-2,6-Diaminopimelate + UDP-N-acetylmuramoyl-L-alanyl-D-glutamate → ADP + Phosphate + H+ + UDP-N-acetylmuramoyl-L-alanyl-D-gamma-glutamyl-meso-2-6-diaminopimelate  (cytosol)
2. UDP-N-acetylmuramoyl-L-alanyl-D-glutamyl-meso-2,6-diaminoheptanedioate:D-alanyl-D-alanine ligase(ADP-forming) (rxn13914_c), EC 6.3.2.10, 6.3.2.15
   ATP + Ala-Ala + UDP-N-acetylmuramoyl-L-alanyl-D-gamma-glutamyl-meso-2-6-diaminopimelate → ADP + Phosphate + H+ + UDP-N-acetylmuramoyl-L-alanyl-D-glutamyl-6-carboxy-L-lysyl-D-alanyl- D-alanine  (cytosol)

Starch and sucrose metabolism
1. UDPglucose:D-fructose 2-alpha-D-glucosyltransferase (rxn00579_c), EC 2.4.1.13
   UDP-glucose + D-Fructose ⇌ UDP + Sucrose  (cytosol)

vancomycin resistance I
1. D-Ala-D-Ala dipeptidase (rxn07466_c), EC 3.4.13.22, 3.4.17.14
   H2O + Ala-Ala ⇌ 2 D-Alanine  (cytosol)
   Genes: 272563.8.peg.1365 or 272563.8.peg.2607 or 272563.8.peg.2736 or 272563.8.peg.2464

poly(ribitol phosphate) wall teichoic acid biosynthesis I (B. subtilis)
1. UDP-N-acetyl-D-mannosamine:N-acetyl-beta-D-glucosaminyldiphosphoundecaprenol beta-1,4-N-acetylmannosaminyltransferase (rxn03852_c), EC 2.4.1.187
   UDP-N-acetyl-D-mannosamine + Undecaprenyl diphospho N-acetyl-glucosamine ⇌ UDP + N-Acetyl-beta-D-mannosaminyl-1,4-N-acetyl-D- glucosaminyldiphosphoundecaprenol  (cytosol)

enterobacterial common antigen biosynthesis
1. UDP-N-acetyl-D-glucosamine:undecaprenyl-phosphate N-acetyl-D-glucosamine phosphotransferase (rxn08040_c), EC 2.7.8.33
   UDP-N-acetylglucosamine + Undecaprenylphosphate ⇌ UMP + Undecaprenyl diphospho N-acetyl-glucosamine  (cytosol)
   Genes: 272563.8.peg.818

ATP biosynthesis
1. ATP synthase (four protons for one ATP) (rxn10042_c), EC 3.6.3.14, 7.1.2.2
   ADP [cytosol] + Phosphate [cytosol] + H+ [periplasm] → H2O [cytosol] + ATP [cytosol]
   Genes: 272563.8.peg.3633 and 272563.8.peg.3632 and 272563.8.peg.3636 and 272563.8.peg.3635 and 272563.8.peg.3634 and (272563.8.peg.3640 or 272563.8.peg.3641)

Transport, Peroxisomal
1. cystathione diffusion (rxn10398_c)
   Cystathionine [extracellular] ⇌ Cystathionine [cytosol]